Nitrogen cycle - Comamonas flocculans
KEGG pathway cof01310
Organism: Comamonas flocculans (Prokaryotes > Bacteria > Betaproteobacteria > Comamonas)
Projected from a reference pathway through KEGG orthologs, so not all of it need apply to this organism.
Class: Pathway map

This map is essentially the same as map00910 Nitrogen metabolism, but an emphasis here is how chemical compounds are transformed as a biogeochemical cycle and how different microorganisms are involved in specific transformation processes represented by KEGG module M numbers. They include: nitrogen fixation of converting atmospheric nitrogen to ammonia by diazotrophs, such as Rhizobium and Klebsiella, nitrification or oxidation of ammonia to nitrite and nitrate by denitrifying bacteria, such as Nitrosospira, denitrification or reduction of nitrate ultimately to molecular nitrogen by denitrifying bacteria, such as Pseudomonas, dissimilatory nitrate reduction from nitrate to ammonia by many bacteria including Enterobacteria, and annamox or anaerobic ammonium oxidation for conversion of nitrite and ammonium ion directly to molecular nitrogen by certain Planctomycetota. In the nitrogen cycle, eukaryotes are involved only in the energy-consuming assimilatory nitrate reduction. More details of organism groups responsible for each transformation step can be viewed from Taxonomy mapping.

## Reactions
  Hydroxylamine => Nitrite. Hydroxylamine + H2O + 4 Ferricytochrome c <=> Nitrite + 4 Ferrocytochrome c + 5 H+ (R10164, EC 1.7.2.6). Catalysed by hydroxylamine dehydrogenase: FOZ74_14370.
  Nitrite => Nitric oxide. Nitric oxide + H2O + Ferricytochrome c <=> Nitrite + Ferrocytochrome c + H+ (R00783, EC 1.7.2.1). Catalysed by nitrite reductase (NO-forming): FOZ74_08670; nitrite reductase (NO-forming) / hydroxylamine reductase: FOZ74_02975.
  Nitrite => Nitric oxide. Nitric oxide + H2O + Oxidized azurin <=> Nitrite + Reduced azurin + H+ (R00785, EC 1.7.2.1). Catalysed by nitrite reductase (NO-forming): FOZ74_08670; nitrite reductase (NO-forming) / hydroxylamine reductase: FOZ74_02975.
